Ubiquinone and other terpenoid-quinone biosynthesis in Lacticaseibacillus paracasei
Subsystem of Lactobacillus paracasei strain DmW_181 (Tjmoutinho/Lactobacillus), a genome-scale metabolic model of Lacticaseibacillus paracasei. It holds 7 reactions and 6 genes.
The model file names no subsystems; reactions are grouped by the subsystem or pathway that their identifiers have in BiGG, VMH, KEGG or MetaCyc, so a group may be only a fragment of its pathway.

- 2-Oxoglutarate + L-Tyrosine ⇌ L-Glutamate + p-hydroxyphenylpyruvate in the cytosol. L-Tyrosine:2-oxoglutarate aminotransferase (EC 2.6.1.1, 2.6.1.5, 2.6.1.57), encoded by (1597__SBML_DOTpSBML_DOT__peg_._1124 or 1597__SBML_DOTpSBML_DOT__peg_._2339) or (1597__SBML_DOTpSBML_DOT__peg_._2278 or 1597__SBML_DOTpSBML_DOT__peg_._2648) or (1597__SBML_DOTpSBML_DOT__peg_._1062 or 1597__SBML_DOTpSBML_DOT__peg_._1072).
- S-Adenosyl-L-methionine + 2-Octaprenyl-6-hydroxyphenol → S-Adenosyl-homocysteine + H+ + 2-Octaprenyl-6-methoxyphenol in the cytosol. S-adenosyl-L-methionine:3-(all-trans-octaprenyl)benzene-1,2-diol 2-O-methyltransferase (EC 2.1.1.222), no gene assigned.
- 4-Hydroxybenzoate + Farnesylfarnesylgeraniol → PPi + H+ + 3-Octaprenyl-4-hydroxybenzoate in the cytosol. all-trans-octaprenyl-diphosphate:4-hydroxybenzoate 3-octaprenyltransferase (EC 2.5.1.-, 2.5.1.39), no gene assigned.
- H+ + 3-Octaprenyl-4-hydroxybenzoate → CO2 + 2-Octaprenylphenol in the cytosol. 3-octaprenyl-4-hydroxybenzoate carboxy-lyase (EC 4.1.1.-), no gene assigned.
- S-Adenosyl-L-methionine + 2-Octaprenyl-6-methoxy-1,4-benzoquinone → S-Adenosyl-homocysteine + H+ + 2-Octaprenyl-3-methyl-6-methoxy-1,4-benzoquinone in the cytosol. rxn03397_c (EC 2.1.1.201), no gene assigned.
- NADPH + O2 + H+ + 2-Octaprenyl-3-methyl-6-methoxy-1,4-benzoquinone → H2O + NADP + 2-Octaprenyl-3-methyl-5-hydroxy-6-methoxy-1,4-benzoquinone in the cytosol. 2-Octaprenyl-3-methyl-6-methoxy-1,4-benzoquinone ,NADPH2:oxygen oxidoreductase (EC 1.14.13.-), no gene assigned.
- S-Adenosyl-L-methionine + 2-Octaprenyl-3-methyl-5-hydroxy-6-methoxy-1,4-benzoquinone → S-Adenosyl-homocysteine + H+ + Ubiquinone-8 in the cytosol. 3-demethylubiquinone-9 3-o-methyltransferase (EC 2.1.1.64), no gene assigned.

Genes: 1597__SBML_DOTpSBML_DOT__peg_._1124, 1597__SBML_DOTpSBML_DOT__peg_._2339, 1597__SBML_DOTpSBML_DOT__peg_._2278, 1597__SBML_DOTpSBML_DOT__peg_._2648, 1597__SBML_DOTpSBML_DOT__peg_._1062, 1597__SBML_DOTpSBML_DOT__peg_._1072